# Phospholipid Biosynthesis CL(15:0/18:1(9Z)/15:0/18:1(9Z)) (SMP0652383)

Organism: Pseudomonas aeruginosa
Category: Metabolite Pathway / Metabolic
Propagated by homology from SMP0001827

## Description
Phospholipids are membrane components in E. coli. The major phospholipids of E. coli are phosphatidylethanolamine, phosphatidylglycerol, and cardiolipin. All phospholipids contain sn-glycerol-3-phosphate esterified with fatty acids at the sn-1 and sn-2 positions. The reaction starts from a glycerone phosphate (dihydroxyacetone phosphate) produced in glycolysis. The glycerone phosphate is transformed into an sn-glycerol 3-phosphate (glycerol 3 phosphate) by NADPH-driven glycerol-3-phosphate dehydrogenase. sn-Glycerol 3-phosphate is transformed to a 1-acyl-sn-glycerol 3-phosphate (lysophosphatidic acid). This can be achieved by an sn-glycerol-3-phosphate acyltransferase that interacts either with a long-chain acyl-CoA or with an acyl-[acp]. The 1-acyl-sn-glycerol 3-phosphate is transformed into a 1,2-diacyl-sn-glycerol 3-phosphate (phosphatidic acid) through a 1-acylglycerol-3-phosphate O-acyltransferase. This compound is then converted into a CPD-diacylglycerol through a CTP phosphatidate cytididyltransferase. CPD-diacylglycerol can be transformed either into an L-1-phosphatidylserine or an L-1-phosphatidylglycerol-phosphate through a phosphatidylserine synthase or a phosphatidylglycerophosphate synthase, respectively. The L-1-phosphatidylserine transforms into L-1-phosphatidylethanolamine through a phosphatidylserine decarboxylase. On the other hand, L-1-phosphatidylglycerol-phosphate gets transformed into an L-1-phosphatidyl-glycerol through a phosphatidylglycerophosphatase. These 2 products combine to produce a cardiolipin and an ethanolamine. The L-1 phosphatidyl-glycerol can also interact with cardiolipin synthase resulting in a glycerol and a cardiolipin.